Vitamin B2 metabolism in Roseomonas mucosa ATCC BAA-692
Subsystem of AGORA 1.03 Roseomonas mucosa ATCC BAA-692, a genome-scale metabolic model of Roseomonas mucosa ATCC BAA-692. It holds 13 reactions and 14 genes.

reaction | equation | compartment | EC | gene rule | PMID
DB4PS: 3,4-Dihydroxy-2-butanone-4-phosphate synthase | D-ribulose 5-phosphate(2-) → 3,4-dihydroxy-2-butanone 4-phosphate + Formate + H+ | cytosol | 4.1.99.12 | (g.242544.CDS.56 or g.242544.CDS.1407 or g.242544.CDS.2995) and (g.242544.CDS.2995 or g.242544.CDS.1407) | -
RBFSa: riboflavin synthase | 4-(1-D-Ribitylamino)-5-aminouracil + 3,4-dihydroxy-2-butanone 4-phosphate → 6,7-Dimethyl-8-(1-D-ribityl)lumazine + 2 H2O + phosphate | cytosol | 2.5.1.78, 2.5.1.9 | g.242544.CDS.1770 | -
RBFSb: riboflavin synthase | 2 6,7-Dimethyl-8-(1-D-ribityl)lumazine → 4-(1-D-Ribitylamino)-5-aminouracil + Riboflavin | cytosol | 2.5.1.9 | g.242544.CDS.1019 | -
FLVRx: flavin reductase (NAD) | H+ + NADH + Riboflavin → NAD+ + Reduced riboflavin | cytosol | 1.5.1.36, 1.5.1.41 | g.242544.CDS.3351 | -
RBFK: Riboflavin Kinase | ATP + Riboflavin → ADP + FMN + H+ | cytosol | 2.7.1.26 | g.242544.CDS.329 and g.242544.CDS.329 | -
FMNAT: FMN Adenylyltransferase | ATP + FMN + H+ → FAD + Diphosphate | cytosol | 2.7.7.2 | g.242544.CDS.329 and g.242544.CDS.329 | -
FERO: Ferroxidase | 4 Fe2+ + 4 H+ + O2 → 4 Fe3+ + 2 H2O | cytosol | 1.16.3.1 | g.242544.CDS.2748 or g.242544.CDS.328 | -
GTPCII: GTP cyclohydrolase II | GTP + 3 H2O → 2,5-Diamino-6-hydroxy-4-(5-phosphoribosylamino)-pyrimidine + Formate + 2 H+ + Diphosphate | cytosol | - | g.242544.CDS.2995 or g.242544.CDS.1407 | -
DHPPDA: diaminohydroxyphosphoribosylaminopyrimidine deaminase | 2,5-Diamino-6-hydroxy-4-(5-phosphoribosylamino)-pyrimidine + H2O + H+ → 5-Amino-6-(5-phosphoribosylamino)uracil + Ammonium | cytosol | - | ((g.242544.CDS.1015 or g.242544.CDS.1810) and (g.242544.CDS.1810 or g.242544.CDS.1015)) or g.242544.CDS.1217 | -
APRAUR: 5-amino-6-(5-phosphoribosylamino)uracil reductase | 5-Amino-6-(5-phosphoribosylamino)uracil + H+ + NADPH → 5-Amino-6-(5-phosphoribitylamino)uracil + NADP+ | cytosol | 1.1.1.193 | (g.242544.CDS.1810 or g.242544.CDS.1015) or (g.242544.CDS.1810 or g.242544.CDS.1015) | -
PMDPHT: pyrimidine phosphatase | 5-Amino-6-(5-phosphoribitylamino)uracil + H2O → 4-(1-D-Ribitylamino)-5-aminouracil + phosphate | cytosol | 3.1.3.-, 3.1.3.104 | unknown gene | -
GTPDPK: GTP diphosphokinase | ATP + GTP → AMP + Guanosine 3-diphosphate 5-triphosphate + H+ | cytosol | 2.7.6.5 | g.242544.CDS.1532 | -
NTD5_a: 5-Nucleotidase (dTMP) | H2O + NMN → phosphate + N-Ribosylnicotinamide | cytosol | 3.1.3.35, 3.1.3.5, 3.1.3.89 | g.242544.CDS.4163 | -

Genes: g.242544.CDS.1810, g.242544.CDS.1015, g.242544.CDS.56, g.242544.CDS.1407, g.242544.CDS.2995, g.242544.CDS.1217, g.242544.CDS.2748, g.242544.CDS.328, g.242544.CDS.3351, g.242544.CDS.329, g.242544.CDS.1532, g.242544.CDS.4163, g.242544.CDS.1770, g.242544.CDS.1019